One subsystem of AGORA2 Carnobacterium maltaricum DSM 20342, a genome-scale metabolic model of Carnobacterium maltaricum DSM 20342, version 2.01: 3 reactions and 4 genes.
Reactions are grouped by the subsystem they have in other AGORA2 strains.

1. Superoxide Dismutase, EC 1.15.1.1
   2 proton + 2 superoxide -> Hydrogen peroxide + O2  (cytoplasm)
   Genes: BR77_RS01355
   KEGG R00275; MetaNetX MNXR104498

2. hydrogen peroxide reductase (thioredoxin), EC 1.11.1.7
   Hydrogen peroxide + Reduced thioredoxin -> 2 Water + Oxidized thioredoxin  (cytoplasm)
   Genes: BR77_RS16485 or BR77_RS00745
   MetaNetX MNXR84323

3. Hydrogen-Peroxide:Hydrogen-Peroxide Oxidoreductase Ec:1.11.1.6
   2 Hydrogen peroxide -> 2 Water + O2  (cytoplasm)
   Genes: BR77_RS12945
   MetaNetX MNXR1045

Genes: BR77_RS01355, BR77_RS16485, BR77_RS00745, BR77_RS12945

Subsystem: ROS detoxification